De Novo Triacylglycerol Biosynthesis TG(22:0/a-15:0/i-20:0) (SMP0109942, PW110985)

Organism: Bos taurus
Category: Metabolic

Description:
A triglyceride (TG, triacylglycerol, TAG, or triacylglyceride) is an ester derived from glycerol and three fatty acids. Triglycerides are the main constituents of body fat in humans and other animals, as well as vegetable fat. They are also present in the blood to enable the bidirectional transference of adipose fat and blood glucose from the liver, and are a major component of human skin oils (Wikipedia). De novo biosynthesis of triglycerides is also known as the phosphatidic acid pathway, and it is mainly associated with the liver and adipose tissue. All membrane-localized enzymes are coloured dark green in the image. First, dihydroxyacetone phosphate (or glycerone phosphate) from glycolysis is used by the cytosolic enzyme glycerol-3-phosphate dehydrogenase [NAD(+)] to synthesize sn-glycerol 3-phosphate. Second, the mitochondrial outer membrane enzyme glycerol-3-phosphate acyltransferase esterifies an acyl-group to the sn-1 position of sn-glycerol 3-phosphate to form 1-acyl-sn-glycerol 3-phosphate (lysophosphatidic acid or LPA). The next three steps are localized to the endoplasmic reticulum membrane. The enzyme 1-acyl-sn-glycerol-3-phosphate acyltransferase converts LPA into phosphatidic acid (1,2-diacyl-sn-glycerol 3-phosphate) by esterifying an acyl-group to the sn-2 position of the glycerol backbone. Next, magnesium-dependent phosphatidate phosphatase catalyzes the conversion of phosphatidic acid into diacylglycerol. Last, the enzyme diacylglycerol O-acyltransferase synthesizes triacylglycerol from diacylglycerol and a fatty acyl-CoA.

Steps:
1. NADH + Dihydroxyacetone phosphate + Hydrogen Ion => NAD + Glycerol 3-phosphate; catalysed by Glycerol-3-phosphate dehydrogenase [NAD(+)], cytoplasmic (GPD1)
2. Docosanoyl-CoA + Glycerol 3-phosphate => Coenzyme A + LPA(22:0/0:0); catalysed by Dihydroxyacetone phosphate acyltransferase (GNPAT)
3. Transport: LPA(22:0/0:0) [Mitochondrial Outer Membrane] => LPA(22:0/0:0) [Endoplasmic Reticulum Membrane]
4. Anteisopentadecanoyl-CoA + LPA(22:0/0:0) => Coenzyme A + PA(22:0/a-15:0); catalysed by 1-acyl-sn-glycerol-3-phosphate acyltransferase alpha (AGPAT1)
5. Water + PA(22:0/a-15:0) => DG(22:0/a-15:0/0:0) + Phosphate; catalysed by Lipin 1 (LPIN1)
6. Isoeicosanoyl-CoA + DG(22:0/a-15:0/0:0) => Coenzyme A + TG(22:0/a-15:0/i-20:0); catalysed by Diacylglycerol O-acyltransferase 1 (DGAT1)

Linked pathways:
Glycolysis via Dihydroxyacetone phosphate

Proteins:
Glycerol-3-phosphate dehydrogenase [NAD(+)], cytoplasmic (GPD1, Q5EA88); Dihydroxyacetone phosphate acyltransferase (GNPAT, A4IF87); Lipin 1 (LPIN1, E1BPE8); Diacylglycerol O-acyltransferase 1 (DGAT1, Q8MK44); 1-acyl-sn-glycerol-3-phosphate acyltransferase alpha (AGPAT1, Q95JH2)

Metabolites:
Anteisopentadecanoyl-CoA; Coenzyme A; DG(22:0/a-15:0/0:0); Dihydroxyacetone phosphate; Docosanoyl-CoA; Glycerol 3-phosphate; Hydrogen Ion; Isoeicosanoyl-CoA; LPA(22:0/0:0); NAD; NADH; PA(22:0/a-15:0); Phosphate; TG(22:0/a-15:0/i-20:0); Water